AGORA 1.03 Bacillus amyloliquefaciens subsp. amyloliquefaciens DC-12: Histidine metabolism
Organism: Bacillus amyloliquefaciens subsp. amyloliquefaciens DC-12
17 reactions and 24 genes.

- ATP + 5-Phospho-alpha-D-ribose 1-diphosphate → Diphosphate + 1-(5-Phosphoribosyl)-ATP in the cytosol. ATP phosphoribosyltransferase (EC 2.4.2.17), encoded by g.207940.CDS.2574 or (g.207940.CDS.2631 and unknown gene).
- Water + 1-(5-Phosphoribosyl)-ATP → proton + Diphosphate + 1-(5-Phosphoribosyl)-AMP in the cytosol. phosphoribosyl-ATP pyrophosphatase (EC 3.6.1.31), encoded by g.207940.CDS.2474 and g.207940.CDS.2474.
- Water + 1-(5-Phosphoribosyl)-AMP → 1-(5-Phosphoribosyl)-5-[(5-phosphoribosylamino)methylideneamino]imidazole-4-carboxamide in the cytosol. phosphoribosyl-AMP cyclohydrolase (EC 3.5.4.19), encoded by g.207940.CDS.2474 and g.207940.CDS.2474.
- 1-(5-Phosphoribosyl)-5-[(5-phosphoribosylamino)methylideneamino]imidazole-4-carboxamide ⇌ 5-[(5-phospho-1-deoxyribulos-1-ylamino)methylideneamino]-1-(5-phosphoribosyl)imidazole-4-carboxamide in the cytosol. 1-(5-phosphoribosyl)-5-[(5-phosphoribosylamino)methylideneamino)imidazole-4-carboxamide isomerase (EC 5.3.1.16), encoded by g.207940.CDS.2286.
- L-glutamine + 5-[(5-phospho-1-deoxyribulos-1-ylamino)methylideneamino]-1-(5-phosphoribosyl)imidazole-4-carboxamide → 5-Amino-1-(5-Phospho-D-ribosyl)imidazole-4-carboxamide + D-erythro-1-(Imidazol-4-yl)glycerol 3-phosphate + L-glutamate(1-) + proton in the cytosol. Imidazole-glycerol-3-phosphate synthase (EC 2.4.2.-, 4.1.3.-, 4.3.2.), encoded by g.207940.CDS.1974 and g.207940.CDS.2393.
- D-erythro-1-(Imidazol-4-yl)glycerol 3-phosphate → Water + 3-(Imidazol-4-yl)-2-oxopropyl phosphate in the cytosol. imidazoleglycerol-phosphate dehydratase (EC 4.2.1.19), encoded by g.207940.CDS.2056 or g.207940.CDS.1886.
- 2-Oxoglutarate + L-Histidinol phosphate ⇌ L-glutamate(1-) + 3-(Imidazol-4-yl)-2-oxopropyl phosphate in the cytosol. Histidinol-phosphate aminotransferase (EC 2.6.1.9), encoded by g.207940.CDS.1692 and g.207940.CDS.1692.
- Water + L-Histidinol phosphate → L-Histidinol + hydrogenphosphate in the cytosol. histidinol-phosphatase (EC 3.1.3.15), encoded by g.207940.CDS.2430.
- Water + L-Histidinol + 2 Nicotinamide adenine dinucleotide → 3 proton + L-histidine + 2 Nicotinamide adenine dinucleotide - reduced in the cytosol. histidinol dehydrogenase (EC 1.1.1.23), encoded by g.207940.CDS.2914.
- L-histidine → Ammonium + Urocanate in the cytosol. Histidase, encoded by g.207940.CDS.2707.
- Water + Urocanate → 4-Imidazolone-5-propanoate in the cytosol. Urocanase (EC 4.2.1.49), encoded by g.207940.CDS.2246 or (g.207940.CDS.1611 or g.207940.CDS.2977).
- 4-Imidazolone-5-propanoate + Water → N-Formimidoyl-L-glutamate + proton in the cytosol. Imidazolonepropionase (EC 3.5.2, 3.5.2.7), encoded by g.207940.CDS.2017 or g.207940.CDS.2854.
- N-Formimidoyl-L-glutamate + Water + proton → Formamide + L-glutamate(1-) in the cytosol. formimidoylglutamase (EC 3.5.3.8), encoded by g.207940.CDS.2325 or g.207940.CDS.3691.
- L-Histidinol + Nicotinamide adenine dinucleotide ⇌ proton + L-Histidinal + Nicotinamide adenine dinucleotide - reduced in the cytosol. L-histidinol:NAD+ oxidoreductase, encoded by g.207940.CDS.2914 or g.207940.CDS.2914.
- Water + L-Histidinal + Nicotinamide adenine dinucleotide → 2 proton + L-histidine + Nicotinamide adenine dinucleotide - reduced in the cytosol. L-histidinal:NAD+ oxidoreductase, encoded by g.207940.CDS.2914 or g.207940.CDS.2914.
- Water + imidazole-4-acetaldehyde + Nicotinamide adenine dinucleotide → 2 proton + imidazol-4-ylacetate + Nicotinamide adenine dinucleotide - reduced in the cytosol. Imidazole Acetaldeyde Dehydrogenase (EC 1.2.1.3), encoded by g.207940.CDS.2559 or g.207940.CDS.2766 or g.207940.CDS.992 or g.207940.CDS.3374.
- Water + Indole-3-acetamide → indole-3-acetate + Ammonium in the cytosol. iad[c] amidohydrolase, encoded by g.207940.CDS.522.